Vitamin A metabolism in Streptococcus agalactiae GB00975
Subsystem of AGORA2 Streptococcus agalactiae GB00975, a genome-scale metabolic model of Streptococcus agalactiae GB00975, version 2.01. It holds 4 reactions and 6 genes.

reaction | equation | compartment | EC | gene rule | PMID
Retinol Dehydrogenase (All-Trans) | Nicotinamide adenine dinucleotide + All-trans-Retinol <-> proton + Nicotinamide adenine dinucleotide - reduced + All-trans-Retinal | cytosol | 1.1.1.1, 1.1.1.105 | SAG0374_RS115900 or QOR44_RS07990 or SAG0374_RS115895 | -
Retinol Isomerase (11-Cis) | All-trans-Retinol <-> 11-cis-retinol | cytosol | 5.2.1.7 | tpiA | -
Long-Chain-Alcohol O-Fatty-Acyltransferase | Palmitoyl-CoA (n-C16:0CoA) + 11-cis-retinol <-> 11-Cis-Retinyl-Palmitate + Coenzyme A | cytosol | 2.3.1.75, 2.3.1.76, 2.3.1.135 | SAG0374_RS117260 or WP_032455382.1 | -
Acyl-CoA:retinol O-acyltransferase | Acyl coenzyme A + All-trans-Retinol <-> Retinyl Ester + Coenzyme A + proton | cytosol | - | SAG0374_RS117260 or WP_032455382.1 | -